One subsystem of SRR22360817_bin.3 (ParkinsonLab/Chicken_microbiome), a genome-scale metabolic model of an organism or community that the file does not name: 3 reactions and 1 gene.
The model file names no subsystems; reactions are grouped by the subsystem or pathway that their identifiers have in BiGG, VMH, KEGG or MetaCyc, so a group may be only a fragment of its pathway.

1. UDP-N-acetyl-D-glucosamine 2-epimerase, EC 5.1.3.14
   H2O + UDP-N-acetylglucosamine → UDP + N-Acetyl-D-mannosamine  (cytosol)
   Genes: k141_72808_3598_4695

2. UDP-N-acetyl-D-glucosamine 2-epimerase, EC 5.1.3.14
   UDP-N-acetylglucosamine ⇌ UDP-N-acetyl-D-mannosamine  (cytosol)
   Genes: k141_72808_3598_4695

3. N-acetyl-D-mannosamine N-acetylmannosaminohydrolase, EC 5.1.3.14
   H2O + UDP-N-acetyl-D-mannosamine → UDP + N-Acetyl-D-mannosamine  (cytosol)
   Genes: k141_72808_3598_4695

Subsystem: UDP-N-acetyl-alpha-D-mannosaminouronate biosynthesis